A KEGG organism pathway
Organism: Azoarcus sp. CIB (Prokaryotes > Bacteria > Betaproteobacteria > Azoarcus)
Genes are placed on KEGG's reference pathway by orthology. The organism may not use every step.

Reactions
* L-Selenocysteine => L-Alanine + Hydrogen selenide. L-Selenocysteine + Reduced acceptor <=> Hydrogen selenide + L-Alanine + Acceptor (R03599, EC 4.4.1.16). Catalysed by cysteine desulfurase / selenocysteine lyase: AzCIB_1819, AzCIB_2746.
* Hydrogen selenide => Selenophosphoric acid. ATP + Hydrogen selenide + H2O <=> AMP + Selenophosphoric acid + Orthophosphate (R03595, EC 2.7.9.3). Catalysed by selenide, water dikinase: AzCIB_2655.
* Selenate => Adenylyl selenate. ATP + Selenate <=> Diphosphate + Adenylyl selenate (R04929, EC 2.7.7.4). Catalysed by bifunctional enzyme CysN/CysC: AzCIB_3652; sulfate adenylyltransferase subunit 1: AzCIB_4226; sulfate adenylyltransferase subunit 2: AzCIB_3653, AzCIB_4225.
* L-Selenocystathionine => Selenohomocysteine. L-Selenocystathionine + H2O <=> Selenohomocysteine + Ammonia + Pyruvate (R04941, EC 4.4.1.13). Catalysed by cysteine-S-conjugate beta-lyase: AzCIB_3995.
* Selenohomocysteine => L-Selenomethionine. Selenohomocysteine + 5-Methyltetrahydropteroyltri-L-glutamate <=> L-Selenomethionine + Tetrahydropteroyltri-L-glutamate (R09365, EC 2.1.1.13). Catalysed by 5-methyltetrahydrofolate--homocysteine methyltransferase: AzCIB_4319.
* L-Selenomethionine => Selenomethionyl-tRNA(Met). ATP + L-Selenomethionine + tRNA(Met) <=> AMP + Diphosphate + Selenomethionyl-tRNA(Met) (R04773, EC 6.1.1.10). Catalysed by methionyl-tRNA synthetase: AzCIB_3199.
* Selenite => Hydrogen selenide. Hydrogen selenide + 3 NADP+ + 3 H2O <=> Selenite + 3 NADPH + 5 H+ (R03596, EC 1.8.1.9). Catalysed by thioredoxin reductase (NADPH): AzCIB_3080.
* Methylselenic acid => Methaneselenol. 2 NADPH + 2 H+ + Methylselenic acid <=> 2 NADP+ + 2 H2O + Methaneselenol (R09372, EC 1.8.1.9). Catalysed by thioredoxin reductase (NADPH): AzCIB_3080.

The pathway described above: Selenocompound metabolism - Azoarcus sp. CIB
KEGG pathway azi00450
Class: Metabolism > Metabolism of other amino acids
